One subsystem of Generated by homology with MetaCyc database (JunGeng/Microbiota-D3), a genome-scale metabolic model of [Ruminococcus] lactaris ATCC 29176: 4 reactions and 4 genes.

1. aspartate kinase;aspartokinase, EC 2.7.2.4
   ATP + L-aspartate -> ADP + L-aspartyl-4-phosphate  (system)
   Genes: NQ541_RS05490
   Rhea 23779; KEGG R00480

2. aspartate semialdehyde dehydrogenase;aspartate-beta-semialdehyde dehydrogenase;aspartate-semialdehyde dehydrogenase, EC 1.2.1.11
   L-aspartate 4-semialdehyde + NADP+ + phosphate <-> L-aspartyl-4-phosphate + NADPH + H+  (system)
   Genes: asd
   Rhea 24287; KEGG R02291

3. carboxyspermidine dehydrogenase, EC 1.5.1.43
   L-aspartate 4-semialdehyde + NADPH + H+ + putrescine -> carboxyspermidine + NADP+ + H2O  (system)
   Genes: NQ541_RS01205
   Rhea 34114; KEGG R09079

4. carboxyspermidine decarboxylase
   carboxyspermidine + H+ -> CO2 + spermidine  (system)
   Genes: WP_005611052.1
   Evidence: PMID 20534592
   Rhea 34096; KEGG R09081

Subsystem: spermidine biosynthesis II